Cell wall biosynthesis in Ruminococcus sp. SR1/5
Subsystem of AGORA 1.03 Ruminococcus sp. SR1/5, a genome-scale metabolic model of Ruminococcus sp. SR1/5. It holds 34 reactions and 27 genes.

- N-Acetyl-beta-D-mannosaminyl-1,4-N-acetyl-D- glucosaminyldiphosphoundecaprenol + 45 CDPglycerol <=> 45 CMP + 45 H+ + Prenol-45n teichoic acid in the cytosol. CDP-glycerol polyglycerophosphate glycerophosphotransferase, encoded by 657323.3.peg.3523.
- Peptidoglycan polymer (n-1 subunits) + Prenol-45n teichoic acid <=> glycerol teichoic acid (n=45), linked, unsubstituted + Undecaprenyl phosphate in the cytosol. Teichoic acid unsubstituted export, encoded by 657323.3.peg.11 and 657323.3.peg.1427 and 657323.3.peg.1428 and 657323.3.peg.3624 and 657323.3.peg.3626.
- UDP-N-acetylmuramoyl-L-alanyl-gamma-D-glutamyl-L-lysyl-D-alanyl-D-alanine + Undecaprenyl phosphate => Undecaprenyl-diphospho-N-acetylmuramoyl-L-alanyl-gamma-D-glutamyl-L-lysyl-D-alanyl-D-alanine + UMP in the cytosol. phospho-N-acetylmuramoyl-pentapeptide-transferase (gamma-glutamate) (EC 2.7.8.13), encoded by 657323.3.peg.1863.
- Undecaprenyl-diphospho-N-acetylmuramoyl-L-alanyl-gamma-D-glutamyl-L-lysyl-D-alanyl-D-alanine + UDP-N-acetyl-alpha-D-glucosamine(2-) => H+ + Undecaprenyl-diphospho-N-acetylmuramoyl-(N-acetylglucosamine)-L-alanyl-gamma-D-glutamyl-L-lysyl-D-alanyl-D-alanine + UDP in the cytosol. UDP-N-acetylglucosamine-N-acetylmuramyl-(pentapeptide)pyrophosphoryl-undecaprenol N-acetylglucosamine transferase (EC 2.4.1.227), encoded by 657323.3.peg.1259 and 657323.3.peg.1260.
- ATP + Ammonium + Undecaprenyl-diphospho-N-acetylmuramoyl-(N-acetylglucosamine)-L-alanyl-gamma-D-glutamyl-L-lysyl-D-alanyl-D-alanine => ADP + H+ + phosphate + Undecaprenyl-diphospho-N-acetylmuramoyl-(N-acetylglucosamine)-L-alanyl-D-isoglutaminyl-L-lysyl-D-alanyl-D-alanine in the cytosol. glutamine synthetase (uaaGgla) (EC 6.3.1.2, 6.3.5.-), encoded by 657323.3.peg.1403 and 657323.3.peg.1404.
- Undecaprenyl phosphate + UDP-N-acetylmuramoyl-L-alanyl-D-glutamyl-meso-2,6-diaminopimeloyl-D-alanyl-D-alanine => Undecaprenyl-diphospho-N-acetylmuramoyl-L-alanyl-D-glutamyl-meso-2,6-diaminopimeloyl-D-alanyl-D-alanine + UMP in the cytosol. phospho-N-acetylmuramoyl-pentapeptide-transferase (meso-2,6-diaminopimelate) (EC 2.7.8.13), encoded by 657323.3.peg.1863.
- UDP-N-acetyl-alpha-D-glucosamine(2-) + Undecaprenyl-diphospho-N-acetylmuramoyl-L-alanyl-D-glutamyl-meso-2,6-diaminopimeloyl-D-alanyl-D-alanine => H+ + Undecaprenyl-diphospho-N-acetylmuramoyl-(N-acetylglucosamine)-L-ala-D-glu-meso-2,6-diaminopimeloyl-D-ala-D-ala + UDP in the cytosol. UDP-N-acetylglucosamine-N-acetylmuramyl-(pentapeptide)pyrophosphoryl-undecaprenol N-acetylglucosamine transferase (EC 2.4.1.227), encoded by 657323.3.peg.1259 and 657323.3.peg.1260.
- ATP + Ammonium + Undecaprenyl-diphospho-N-acetylmuramoyl-(N-acetylglucosamine)-L-ala-D-glu-meso-2,6-diaminopimeloyl-D-ala-D-ala => ADP + H+ + phosphate + Undecaprenyl-diphospho-N-acetylmuramoyl-(N-acetylglucosamine)-L-alanyl-D-glutaminyl-meso-2,6-diaminopimeloyl-D-alanyl-D-alanine in the cytosol. glutamine synthetase (uaagmda) (EC 6.3.1.2), encoded by 657323.3.peg.1403 and 657323.3.peg.1404.
- Peptidoglycan polymer (n-1 subunits) + H+ + Undecaprenyl-diphospho-N-acetylmuramoyl-(N-acetylglucosamine)-L-ala-D-glu-meso-2,6-diaminopimeloyl-D-ala-D-ala => Peptidoglycan polymer (n subunits) + CO2 + Undecaprenyl diphosphate in the cytosol. Peptidoglycan subunit synthesis, encoded by 657323.3.peg.1641 and 657323.3.peg.1642.
- H2O + Undecaprenyl diphosphate => H+ + phosphate + Undecaprenyl phosphate in the cytosol. undecaprenyl-diphosphatase, encoded by 657323.3.peg.267 or 657323.3.peg.3606.
- Peptidoglycan polymer (n-1 subunits) + Prenol-45n teichoic acid-alanine substituted <=> glycerol teichoic acid (n=45), linked, D-ala substituted + Undecaprenyl phosphate in the cytosol. Teichoic acid D-alanine substituted export, encoded by 657323.3.peg.11 and 657323.3.peg.1427 and 657323.3.peg.1428 and 657323.3.peg.3624 and 657323.3.peg.3626.
- Peptidoglycan polymer (n-1 subunits) + Prenol-45n teichoic acid-glucose substituted <=> glycerol teichoic acid (n=45), linked, glucose substituted + Undecaprenyl phosphate in the cytosol. Teichoic acid glucose substituted export, encoded by 657323.3.peg.11 and 657323.3.peg.1427 and 657323.3.peg.1428 and 657323.3.peg.3624 and 657323.3.peg.3626.
- Acetyl-CoA + D-Glucosamine 1-phosphate => N-Acetyl-D-glucosamine 1-phosphate + CoA + H+ in the cytosol. glucosamine-1-phosphate N-acetyltransferase (EC 2.3.1.157, 2.3.1.4), encoded by 657323.3.peg.1376.
- ATP + Ammonium + Undecaprenyl-diphospho-N-acetylmuramoyl-(N-acetylglucosamine)-L-alanyl-D-glutamyl-L-lysyl-D-alanyl-D-alanine => ADP + H+ + phosphate + Undecaprenyl-diphospho-N-acetylmuramoyl-(N-acetylglucosamine)-L-alanyl-D-glutaminyl-L-lysyl-D-alanyl-D-alanine in the cytosol. glutamine synthetase (uaaAgld) (EC 6.3.1.2), encoded by 657323.3.peg.1403 and 657323.3.peg.1404.
- Glycerol 3-phosphate + fa6coa,Iso-C16:0 CoA Isohexadecanoyl-CoA <=> 1-hexadecanoyl-sn-glycerol 3-phosphate + CoA in the cytosol. Hexadecanoyl(palmitoyl)-glycerol-3-phosphate O-acyltransferase, encoded by 657323.3.peg.792 and 657323.3.peg.793 and 657323.3.peg.878.
- D-Glucosamine 1-phosphate <=> D-Glucosamine 6-phosphate in the cytosol. phosphoglucosamine mutase (EC 5.4.2.10), encoded by 657323.3.peg.1350 or 657323.3.peg.1918.
- Glycerol 3-phosphate + Stearoyl-CoA (n-C18:0CoA) => 1-octadecanoyl-sn-glycerol 3-phosphate + CoA in the cytosol. Stearoyl-glycerol-3-phosphate O-acyltransferase, encoded by 657323.3.peg.792 and 657323.3.peg.793 and 657323.3.peg.878.
- Glycerol 3-phosphate + Tetradecanoyl-CoA (n-C14:0CoA) <=> 1-tetradecanoyl-sn-glycerol 3-phosphate + CoA in the cytosol. Tetradecanoyl-CoA(myristoyl)-glycerol-3-phosphate O-acyltransferase, encoded by 657323.3.peg.792 and 657323.3.peg.793 and 657323.3.peg.878.
- dTDP-4-dehydro-6-deoxy-alpha-D-glucose(2-) => dTDP-4-dehydro-6-deoxy-L-mannose(2-) in the cytosol. DTDP-4-Dehydrorhamnose 3, 5-Epimerase (EC 5.1.3.13), encoded by 657323.3.peg.3627.
- 24 CDPglycerol + Diglucosyl-1,2 dimyristoylglycerol <=> 24 CMP + 24 H+ + Myristoyllipoteichoic acid (n=24), linked, unsubstituted in the cytosol. myristoyl-lipoteichoic acid synthesis (n=24), linked, unsubstituted, encoded by 657323.3.peg.3523.
- 24 CDPglycerol + Diglucosyl-1,2 dipalmitoylglycerol <=> 24 CMP + 24 H+ + Palmitoyllipoteichoic acid (n=24), linked, unsubstituted in the cytosol. palmitoyl-lipoteichoic acid synthesis (n=24), linked, unsubstituted, encoded by 657323.3.peg.3523.
- 24 CDPglycerol + Diglucosyl-1,2 distearoylglycerol <=> 24 CMP + 24 H+ + Stearoyllipoteichoic acid (n=24), linked, unsubstituted in the cytosol. stearoyl-lipoteichoic acid synthesis (n=24), linked, unsubstituted, encoded by 657323.3.peg.3523.
- 24 CDPglycerol + Diglucosyl-1,2 dianteisopentadecanoylglycerol <=> Anteisopentadecanoyllipoteichoic acid (n=24), linked, unsubstituted + 24 CMP + 24 H+ in the cytosol. anteisopentadecanoyl-lipoteichoic acid synthesis (n=24), linked, unsubstituted, encoded by 657323.3.peg.3523.
- 24 CDPglycerol + Diglucosyl-1,2 dianteisoheptadecanoylglycerol <=> Anteisoheptadecanoyllipoteichoic acid (n=24), linked, unsubstituted + 24 CMP + 24 H+ in the cytosol. anteisoheptadecanoyl-lipoteichoic acid synthesis (n=24), linked, unsubstituted, encoded by 657323.3.peg.3523.
- 24 CDPglycerol + Diglucosyl-1,2 diisotetradecanoylglycerol <=> 24 CMP + 24 H+ + Isotetradecanoyllipoteichoic acid (n=24), linked, unsubstituted in the cytosol. isotetradecanoyl-lipoteichoic acid synthesis (n=24), linked, unsubstituted, encoded by 657323.3.peg.3523.
- 24 CDPglycerol + Diglucosyl-1,2 diisopentadecanoylglycerol <=> 24 CMP + 24 H+ + Isopentadecanoyllipoteichoic acid (n=24), linked, unsubstituted in the cytosol. isopentadecanoyl-lipoteichoic acid synthesis (n=24), linked, unsubstituted, encoded by 657323.3.peg.3523.
- 24 CDPglycerol + Diglucosyl-1,2 diisohexadecanoylglycerol <=> 24 CMP + 24 H+ + Isohexadecanoyllipoteichoic acid (n=24), linked, unsubstituted in the cytosol. isohexadecanoyl-lipoteichoic acid synthesis (n=24), linked, unsubstituted, encoded by 657323.3.peg.3523.
- 24 CDPglycerol + Diglucosyl-1,2 diisoheptadecanoylglycerol <=> 24 CMP + 24 H+ + Isoheptadecanoyllipoteichoic acid (n=24), linked, unsubstituted in the cytosol. isoheptadecanoyl-lipoteichoic acid synthesis (n=24), linked, unsubstituted, encoded by 657323.3.peg.3523.
- H+ + NADPH + UDP-N-acetyl-3-O-(1-carboxyvinyl)-D-glucosamine => NADP+ + UDP-N-acetylmuramate in the cytosol. UDP-N-acetylenolpyruvoylglucosamine reductase (EC 1.3.1.98), encoded by 657323.3.peg.2981.
- L-alanine + ATP + UDP-N-acetylmuramate => ADP + H+ + phosphate + UDP-N-acetylmuramoyl-L-alanine in the cytosol. UDP-N-acetylmuramoyl-L-alanine synthetase (EC 6.3.2.8), encoded by 657323.3.peg.1279.
- ATP + D-Glutamate + UDP-N-acetylmuramoyl-L-alanine => ADP + H+ + phosphate + UDP-N-acetylmuramoyl-L-alanyl-D-glutamate in the cytosol. UDP-N-acetylmuramoyl-L-alanyl-D-glutamate synthetase (EC 6.3.2.9), encoded by 657323.3.peg.1862.
- meso-2,6-Diaminoheptanedioate + ATP + UDP-N-acetylmuramoyl-L-alanyl-D-glutamate => ADP + H+ + phosphate + UDP-N-acetylmuramoyl-L-alanyl-D-gamma-glutamyl-meso-2,6-diaminopimelate in the cytosol. UDP-N-acetylmuramoyl-L-alanyl-D-glutamyl-meso-2,6-diaminopimelate synthetase (EC 6.3.2.13), encoded by 657323.3.peg.1892.
- D-Alanyl-D-alanine + ATP + UDP-N-acetylmuramoyl-L-alanyl-D-gamma-glutamyl-meso-2,6-diaminopimelate => ADP + H+ + phosphate + UDP-N-acetylmuramoyl-L-alanyl-D-glutamyl-meso-2,6-diaminopimeloyl-D-alanyl-D-alanine in the cytosol. UDP-N-acetylmuramoyl-L-alanyl-D-glutamyl-meso-2,6-diaminopimeloyl-D-alanyl-D-alanine synthetase (EC 6.3.2.10), encoded by 657323.3.peg.2074.
- Farnesyl diphosphate + 8 Isopentenyl diphosphate => 8 Diphosphate + Undecaprenyl diphosphate in the cytosol. Undecaprenyl diphosphate synthase (EC 2.5.1, 2.5.1.31, 2.5.1.), no gene assigned.

Genes: 657323.3.peg.3523, 657323.3.peg.1376, 657323.3.peg.1403, 657323.3.peg.1404, 657323.3.peg.792, 657323.3.peg.793, 657323.3.peg.878, 657323.3.peg.1863, 657323.3.peg.1641, 657323.3.peg.1642, 657323.3.peg.1350, 657323.3.peg.1918, 657323.3.peg.3627, 657323.3.peg.11, 657323.3.peg.1427, 657323.3.peg.1428, 657323.3.peg.3624, 657323.3.peg.3626, 657323.3.peg.1892, 657323.3.peg.1259, 657323.3.peg.1260, 657323.3.peg.1862, 657323.3.peg.1279, 657323.3.peg.2981, 657323.3.peg.267, 657323.3.peg.3606, 657323.3.peg.2074